filtered-Reactions.tbl (DriesClose/Validation-PaRMMoSaHN): C4 photosynthetic carbon assimilation cycle, PEPCK type
Organism: an organism or community that the file does not name
11 reactions and 5 genes.

1. (S)-Malate:NADP+ oxidoreductase(oxaloacetate-decarboxylating), EC 1.1.1.40
   NADP + L-Malate → CO2 + Pyruvate + NADPH  (cytosol)
   Genes: BPNJPA_09675

2. ATP:pyruvate,phosphate phosphotransferase, EC 2.7.9.1
   Pyruvate + ATP + Phosphate → 2 H+ + AMP + PPi + Phosphoenolpyruvate  (cytosol)
   Genes: BPNJPA_04575

3. ATP:oxaloacetate carboxy-lyase (transphosphorylating;phosphoenolpyruvate-forming), EC 4.1.1.49
   ATP + Oxaloacetate ⇌ CO2 + ADP + Phosphoenolpyruvate  (cytosol)
   Genes: BPNJPA_01515

4. L-Aspartate:2-oxoglutarate aminotransferase, EC 2.6.1.1
   2-Oxoglutarate + L-Aspartate ⇌ L-Glutamate + Oxaloacetate  (cytosol)
   Genes: BPNJPA_14310

5. L-Phenylalanine:2-oxoglutarate aminotransferase, EC 2.6.1.1, 2.6.1.57, 2.6.1.27
   2-Oxoglutarate + L-Phenylalanine ⇌ L-Glutamate + Phenylpyruvate  (cytosol)
   Genes: BPNJPA_14310

6. L-Tyrosine:2-oxoglutarate aminotransferase, EC 2.6.1.1
   2-Oxoglutarate + L-Tyrosine ⇌ L-Glutamate + p-hydroxyphenylpyruvate  (cytosol)
   Genes: BPNJPA_14310

7. L-Cysteine:2-oxoglutarate aminotransferase, EC 2.6.1.1
   2-Oxoglutarate + L-Cysteine ⇌ L-Glutamate + Mercaptopyruvate  (cytosol)
   Genes: BPNJPA_14310

8. L-Cysteate:2-oxoglutarate aminotransferase, EC 2.6.1.1
   2-Oxoglutarate + L-Cysteate ⇌ L-Glutamate + 3-Sulfopyruvate  (cytosol)
   Genes: BPNJPA_14310

9. 3-Sulfino-L-alanine:2-oxoglutarate aminotransferase, EC 2.6.1.1
   2-Oxoglutarate + 3-Sulfinoalanine ⇌ L-Glutamate + 3-Sulfinopyruvate  (cytosol)
   Genes: BPNJPA_14310

10. L-erythro-4-Hydroxyglutamate:2-oxoglutarate aminotransferase, EC 2.6.1.1
   2-Oxoglutarate + (2S,4R)-2-amino-4-hydroxypentanedioate ⇌ L-Glutamate + (2R)-2-hydroxy-4-oxopentanedioate  (cytosol)
   Genes: BPNJPA_14310

11. oxaloacetate carboxy-lyase (pyruvate-forming), EC 1.1.1.38
   H+ + Oxaloacetate → CO2 + Pyruvate  (cytosol)
   Genes: BPNJPA_07125 or BPNJPA_09675